One subsystem of AGORA2 Campylobacter coli LMG 23336, a genome-scale metabolic model of Campylobacter coli LMG 23336, version 2.01: 11 reactions and 15 genes.

1. adenylsuccinate lyase, EC 4.3.2.2
   N6-(1,2-Dicarboxyethyl)-AMP <=> AMP + Fumarate  (cytosol)
   Genes: (CCO76_RS08100 or CCO76_RS07375 or purB [WP_002779897.1] or WP_002829458.1 or WP_002779069.1) or (WP_002779069.1 or WP_002829458.1 or CCO76_RS08100 or CCO76_RS07375 or purB [WP_002779897.1])

2. adenylosuccinate lyase, EC 4.3.2.2
   (S)-2-[5-Amino-1-(5-phospho-D-ribosyl)imidazole-4-carboxamido]succinate <=> 5-Amino-1-(5-Phospho-D-ribosyl)imidazole-4-carboxamide + Fumarate  (cytosol)
   Genes: (WP_002829458.1 or CCO76_RS08100 or purB [WP_002779897.1] or CCO76_RS07375 or WP_002779069.1) or (WP_002779069.1 or CCO76_RS08100 or CCO76_RS07375 or purB [WP_002779897.1] or WP_002829458.1)

3. Phosphoribosylaminoimidazolecarboxamide Formyltransferase, EC 2.1.2.3
   10-Formyltetrahydrofolate + 5-Amino-1-(5-Phospho-D-ribosyl)imidazole-4-carboxamide <=> 5-Formamido-1-(5-phospho-D-ribosyl)imidazole-4-carboxamide + 5,6,7,8-Tetrahydrofolate  (cytosol)
   Genes: 887303.3.1025_12.peg

4. IMP Cyclohydrolase, EC 2.1.2.3, 3.5.4.10
   H2O + IMP <=> 5-Formamido-1-(5-phospho-D-ribosyl)imidazole-4-carboxamide  (cytosol)
   Genes: 887303.3.1025_12.peg

5. Glutamine Phosphoribosyldiphosphate Amidotransferase, EC 2.4.2.14
   L-glutamine + H2O + 5-Phospho-alpha-D-ribose 1-diphosphate => L-glutamate + Diphosphate + 5-Phospho-beta-D-ribosylamine  (cytosol)
   Genes: 887303.3.1120.peg

6. phosphoribosylglycinamide synthetase, EC 6.3.4.13
   ATP + Glycine + 5-Phospho-beta-D-ribosylamine => ADP + N1-(5-Phospho-D-ribosyl)glycinamide + H+ + phosphate  (cytosol)
   Genes: 887303.3.964.peg

7. phosphoribosylglycinamide formyltransferase, irreversible, EC 2.1.2.2
   10-Formyltetrahydrofolate + N1-(5-Phospho-D-ribosyl)glycinamide => N2-Formyl-N1-(5-phospho-D-ribosyl)glycinamide + H+ + 5,6,7,8-Tetrahydrofolate  (cytosol)
   Genes: 887303.3.1547_3.peg

8. Phosphoribosylformylglycinamidine Synthase, EC 6.3.5.3
   ATP + N2-Formyl-N1-(5-phospho-D-ribosyl)glycinamide + L-glutamine + H2O => ADP + 2-(Formamido)-N1-(5-phospho-D-ribosyl)acetamidine + L-glutamate + H+ + phosphate  (cytosol)
   Genes: 887303.3.1486_5.peg or 887303.3.638_6.peg or 887303.3.639_7.peg

9. phosphoribosylaminoimidazole synthase, EC 6.3.3.1
   ATP + 2-(Formamido)-N1-(5-phospho-D-ribosyl)acetamidine => ADP + 5-amino-1-(5-phospho-D-ribosyl)imidazole + 2 H+ + phosphate  (cytosol)
   Genes: 887303.3.425_8.peg

10. Phosphoribosylaminoimidazole carboxylase, EC 4.1.1.21
   5-amino-1-(5-phospho-D-ribosyl)imidazole + ATP + Bicarbonate => 5-amino-1-(5-phospho-D-ribosyl)imidazole-4-carboxylate + ADP + H+ + phosphate  (cytosol)
   Genes: 887303.3.1521_22.peg

11. phosphoribosylaminoimidazolesuccinocarboxamide synthase, EC 6.3.2.6
   5-amino-1-(5-phospho-D-ribosyl)imidazole-4-carboxylate + L-aspartate + ATP => (S)-2-[5-Amino-1-(5-phospho-D-ribosyl)imidazole-4-carboxamido]succinate + ADP + H+ + phosphate  (cytosol)
   Genes: 887303.3.640_10.peg

Genes: CCO76_RS08100, CCO76_RS07375, purB, WP_002829458.1, WP_002779069.1, 887303.3.1025_12.peg, 887303.3.1521_22.peg, 887303.3.1547_3.peg, 887303.3.1120.peg, 887303.3.964.peg, 887303.3.425_8.peg, 887303.3.640_10.peg, 887303.3.1486_5.peg, 887303.3.638_6.peg, 887303.3.639_7.peg

Subsystem: Purine synthesis